One subsystem of 3C02 (sirno/niche_expansion_data), a genome-scale metabolic model of an organism or community that the file does not name: 6 reactions and 4 genes.
The model file names no subsystems; reactions are grouped by the subsystem or pathway that their identifiers have in BiGG, VMH, KEGG or MetaCyc, so a group may be only a fragment of its pathway.

1. Formate Dehydrogenase (menaquinone-8) (periplasm) 2 protons, EC 1.2.2.1
   3 H+ [cytosol] + Menaquinone 8 [cytosol] + Formate [periplasm] → Menaquinol 8 [cytosol] + CO2 [periplasm] + 2 H+ [periplasm]
   Genes: SEED_fig_666_1483_peg_1922

2. Quinon:iron(III) oxidoreductase
   2 Fe3+ [extracellular space] + Ubiquinol [cytosol] → 2 Fe2+ [extracellular space] + 2 H+ [extracellular space] + Ubiquinone [cytosol]

3. Hydrogenase (menaquinone8: 2 protons)
   2 H+ [cytosol] + H2 [cytosol] + Menaquinone 8 [cytosol] → Menaquinol 8 [cytosol] + 2 H+ [extracellular space]
   Genes: SEED_fig_666_1483_peg_4050

4. Periplasmic Cytochromes Intracellular cytochrome electron transfer (proton coupled, 1 H+ in)
   H+ [cytosol] + Ferricytochrome c [cytosol] + Periplasmic cytochromes c type - reduced [periplasm] → H+ [periplasm] + Ferrocytochrome C [cytosol] + Periplasmic cytochromes c type oxidized [periplasm]
   Genes: SEED_fig_666_1483_peg_367

5. Rubredoxin oxidoreductase
   Nicotinamide adenine dinucleotide - reduced + 2 Rubredoxin oxidized → H+ + Nicotinamide adenine dinucleotide + 2 Rubredoxin reduced  (cytosol)
   Genes: SEED_fig_666_1483_peg_2227

6. Rubredoxin oxygen reductase
   4 H+ + O2 + 4 Rubredoxin reduced → 2 H2O + 4 Rubredoxin oxidized  (cytosol)

Genes: SEED_fig_666_1483_peg_1922, SEED_fig_666_1483_peg_4050, SEED_fig_666_1483_peg_367, SEED_fig_666_1483_peg_2227

Subsystem: Energy Metabolism